Bifidobacterium_bifidum (ChildrenGutMicrobialGEMs): genome-scale metabolic model of Bifidobacterium bifidum

The model has 915 reactions, 899 metabolites and 0 genes. Metabolites by compartment: cyrosol 815, extracellular 84.

Subsystems (reactions, genes):
- Reactions with no subsystem: 391, 0
- Exchange and demand reactions: 90, 0
- Purine metabolism: 42, 0
- Pyrimidine metabolism: 29, 0
- Porphyrin and chlorophyll metabolism: 20, 0
- Glycine, serine and threonine metabolism: 18, 0
- Phenylalanine, tyrosine and tryptophan biosynthesis: 18, 0
- Lipopolysaccharide biosynthesis: 16, 0
- Arginine and proline metabolism: 15, 0
- Glycolysis / Gluconeogenesis: 14, 0
- Folate biosynthesis: 13, 0
- Terpenoid backbone biosynthesis: 12, 0
- Nicotinate and nicotinamide metabolism: 12, 0
- Pantothenate and CoA biosynthesis: 12, 0
- Ubiquinone and other terpenoid-quinone biosynthesis: 12, 0
- Cysteine and methionine metabolism: 11, 0
- Histidine metabolism: 11, 0
- Alanine, aspartate and glutamate metabolism: 10, 0
- Galactose metabolism: 10, 0
- Amino sugar and nucleotide sugar metabolism: 9, 0
- Lysine biosynthesis: 9, 0
- Valine, leucine and isoleucine biosynthesis: 9, 0
- Fatty acid biosynthesis: 9, 0
- Pentose phosphate pathway: 9, 0
- Riboflavin metabolism: 9, 0
- One carbon pool by folate: 8, 0
- Vitamin B6 metabolism: 7, 0
- Thiamine metabolism: 7, 0
- Citrate cycle (TCA cycle): 6, 0
- Peptidoglycan biosynthesis: 6, 0
- Tryptophan metabolism: 6, 0
- Streptomycin biosynthesis: 5, 0
- Glycerophospholipid metabolism: 5, 0
- Starch and sucrose metabolism: 4, 0
- Pyruvate metabolism: 4, 0
- Propanoate metabolism: 4, 0
- D-Glutamine and D-glutamate metabolism: 3, 0
- Valine, leucine and isoleucine degradation: 3, 0
- Pentose and glucuronate interconversions: 3, 0
- Carbon fixation in photosynthetic organisms: 3, 0
- Nitrogen metabolism: 3, 0
- Taurine and hypotaurine metabolism: 2, 0
- D-Alanine metabolism: 2, 0
- Inositol phosphate metabolism: 2, 0
- Phenylalanine metabolism: 2, 0
- Glycerolipid metabolism: 2, 0
- Glutathione metabolism: 2, 0
- beta-Alanine metabolism: 2, 0
- Benzoate degradation: 1, 0
- Lipoic acid metabolism: 1, 0
- Methane metabolism: 1, 0
- Aminobenzoate degradation: 1, 0
- Butanoate metabolism: 1, 0
- Fructose and mannose metabolism: 1, 0
- Carbon metabolism: 1, 0
- Butirosin and neomycin biosynthesis: 1, 0
- Glyoxylate and dicarboxylate metabolism: 1, 0
- Carbon fixation pathways in prokaryotes: 1, 0
- Tropane, piperidine and pyridine alkaloid biosynthesis: 1, 0
- Lysine degradation: 1, 0
- Toluene degradation: 1, 0
- Biosynthesis of amino acids: 1, 0

Biomass reaction GramNegativeBiomass auto biomass: 0.211073 L-Threonine + 0.50987 Glycine + 40.1102 ATP + 0.00309647 CoA + 0.246697 L-Arginine + 35.5403 H2O + 0.0119925 TTP + 0.127801 L-Methionine + 0.427934 L-Alanine + 0.00309647 NADP + 0.00309647 Pyridoxal phosphate + 0.00309647 Mg + 0.00309647 Menaquinone 8 + 0.00309647 NAD + 0.219088 L-Glutamate + 0.200831 L-Aspartate + 0.0841036 CTP + 0.184355 L-Proline + 0.135407 GTP + 0.00309647 K+ + 0.00309647 Zn2+ + 0.0250106 Bactoprenyl diphosphate + 0.0250106 Peptidoglycan polymer (n subunits) + 0.219088 L-Glutamine + 0.0119925 dATP + 0.0761465 L-Cysteine + 0.375389 L-Leucine + 0.120677 L-Tyrosine + 0.00309647 Tetrahydrofolate + Protein biosynthesis + 0.00309647 5-Methyltetrahydrofolate + 0.00309647 10-Formyltetrahydrofolate + 0.0908319 UTP + DNA replication + 0.200831 L-Asparagine + 0.00309647 ACP + 0.179456 L-Serine + 0.00309647 FAD + 0.00309647 Ubiquinone-8 + 0.0472019 L-Tryptophan + 0.154519 L-Phenylalanine + 0.00309647 TPP + 0.00309647 Riboflavin + RNA transcription + 0.352233 L-Valine + 0.241799 L-Isoleucine + 0.0200446 dGTP + 0.0792636 L-Histidine + 0.00309647 Fe2+ + 0.00309647 fe3 + 0.0200446 dCTP + 0.00309647 Cl- + 0.00309647 Mn2+ + 0.285438 L-Lysine + 0.00309647 S-Adenosyl-L-methionine + 0.00309647 Sulfate + 0.00309647 2-Demethylmenaquinone 8 + 0.00309647 Cu2+ + 0.00309647 Co2+ + 0.010648 Dianteisoheptadecanoylphosphatidylglycerol + 0.010648 Diisoheptadecanoylphosphatidylethanolamine + 0.010648 Diisoheptadecanoylphosphatidylglycerol + 0.0250106 core oligosaccharide lipid A + 0.010648 Dianteisoheptadecanoylphosphatidylethanolamine + 0.00309647 Siroheme + 0.010648 Stearoylcardiolipin (B. subtilis) + 0.00309647 Spermidine + 0.00309647 Putrescine + 0.010648 Phosphatidylglycerol dioctadecanoyl + 0.010648 Isoheptadecanoylcardiolipin (B. subtilis) + 0.00309647 Ca2+ + 0.010648 Anteisoheptadecanoylcardiolipin (B. subtilis) + 0.00309647 GSH + 0.00309647 Calomide + 0.010648 phosphatidylethanolamine dioctadecanoyl + 0.00309647 Heme => 40 H+ + 40 ADP + 0.484592 PPi + 39.9969 Phosphate + 0.0250106 Peptidoglycan polymer (n-1 subunits) + 0.00309647 apo-ACP + 0.00309647 Dimethylbenzimidazole + 0.00309647 Cobinamide + Biomass